halo_keggmodel_30 (Halo-GEM): Glutathione metabolism
Organism: an organism that the file does not name
19 reactions and 14 genes.

1. Isocitrate:NADP+ oxidoreductase (decarboxylating), EC 1.1.1.42
   NADP+ + Isocitrate <-> NADPH + CO2 + 2-Oxoglutarate + H+  (system)
   Genes: g3080
   Note: Included by getKEGGModelFromOrganism (using HMMs)

2. S-adenosylmethioninamine:putrescine 3-aminopropyltransferase, EC 2.5.1.16
   Putrescine + S-Adenosylmethioninamine <-> 5'-Methylthioadenosine + Spermidine  (system)
   Genes: g1742
   Note: Included by getKEGGModelFromOrganism (using HMMs)

3. S-adenosylmethioninamine:spermidine 3-aminopropyltransferase, EC 2.5.1.16, 2.5.1.22
   Spermidine + S-Adenosylmethioninamine <-> 5'-Methylthioadenosine + Spermine  (system)
   Genes: g1742
   Note: Included by getKEGGModelFromOrganism (using HMMs)

4. gamma-L-glutamyl-L-cysteinyl-glycine:spermidine ligase (ADP-forming), EC 6.3.1.8, 6.3.1.9
   ATP + Glutathione + Spermidine <-> ADP + Orthophosphate + Glutathionylspermidine  (system)
   Genes: g2420
   Note: Included by getKEGGModelFromOrganism (using HMMs)

5. gamma-L-glutamyl-L-cysteinyl-glycine:spermidine amidase, EC 3.5.1.78, 3.5.1.-
   H2O + Glutathionylspermidine <-> Glutathione + Spermidine  (system)
   Genes: g2420
   Note: Included by getKEGGModelFromOrganism (using HMMs)

6. glutathione:hydrogen-peroxide oxidoreductase, EC 1.11.1.9
   Hydrogen peroxide + 2 Glutathione -> 2 H2O + Glutathione disulfide  (system)
   Genes: g0857
   Note: Included by getKEGGModelFromOrganism (using HMMs)

7. glutathione:NADP+ oxidoreductase, EC 1.8.1.7
   NADPH + H+ + Glutathione disulfide -> NADP+ + 2 Glutathione  (system)
   Genes: g3876
   Note: Included by getKEGGModelFromOrganism (using HMMs)

8. glutathione gamma-glutamylaminopeptidase, EC 3.4.19.13
   H2O + Glutathione <-> L-Glutamate + Cys-Gly  (system)
   Genes: g2260 or g2850
   Note: Included by getKEGGModelFromOrganism (using HMMs)

9. L-glutamate:L-cysteine gamma-ligase (ADP-forming), EC 6.3.2.2
   ATP + L-Glutamate + L-Cysteine <-> ADP + Orthophosphate + gamma-L-Glutamyl-L-cysteine  (system)
   Genes: g0615
   Note: Included by getKEGGModelFromOrganism (using HMMs)

10. gamma-L-glutamyl-L-cysteine:glycine ligase (ADP-forming), EC 6.3.2.3
   ATP + Glycine + gamma-L-Glutamyl-L-cysteine <-> ADP + Orthophosphate + Glutathione  (system)
   Genes: g1965
   Note: Included by getKEGGModelFromOrganism (using HMMs)

11. glutathione:L-amino-acid 5-glutamyltransferase, EC 2.3.2.2
   Glutathione + L-Amino acid <-> Cys-Gly + (5-L-Glutamyl)-L-amino acid  (system)
   Genes: g2260 or g2850
   Note: Included by getKEGGModelFromOrganism (using HMMs)

12. L-cysteinylglycine dipeptidase, EC 3.4.11.1, 3.4.11.2, 3.4.11.23, 3.4.13.-
   H2O + Cys-Gly <-> Glycine + L-Cysteine  (system)
   Genes: g2531 or g0422 or g1240
   Note: Included by getKEGGModelFromOrganism (using HMMs)

13. glutathione gamma-glutamyl cyclotransferase (5-oxoproline-forming), EC 4.3.2.7
   Glutathione <-> Cys-Gly + 5-Oxoproline  (system)
   Genes: g1486
   Note: Included by getKEGGModelFromOrganism (using HMMs)

14. beta-D-glucose-6-phosphate:NADP+ 1-oxoreductase, EC 1.1.1.49, 1.1.1.363
   NADP+ + beta-D-Glucose 6-phosphate <-> NADPH + H+ + D-Glucono-1,5-lactone 6-phosphate  (system)
   Genes: g3427
   Note: Included by getKEGGModelFromOrganism (using HMMs)

15. (5-glutamyl)-peptide:amino-acid 5-glutamyltransferase, EC 2.3.2.2
   H2O + R-S-Glutathione -> L-Glutamate + R-S-Cysteinylglycine  (system)
   Genes: g2260 or g2850
   Note: Included by getKEGGModelFromOrganism (using HMMs)

16. rxn12003, EC 3.4.11.1, 3.4.11.2, 3.4.11.23, 3.4.13.-
   H2O + R-S-Cysteinylglycine -> Glycine + S-Substituted L-cysteine  (system)
   Genes: g2531 or g0422 or g1240
   Note: Included by getKEGGModelFromOrganism (using HMMs)

17. S-adenosylmethioninamine:cadaverine 3-aminopropyltransferase, EC 2.5.1.16
   S-Adenosylmethioninamine + Cadaverine -> 5'-Methylthioadenosine + Aminopropylcadaverine  (system)
   Genes: g1742
   Note: Included by getKEGGModelFromOrganism (using HMMs)

18. rxn12048
   Trypanothione + Dehydroascorbate -> Ascorbate + Trypanothione disulfide  (system)
   Note: Included by getKEGGModelFromOrganism (using HMMs). Spontaneous reaction

19. rxn12051
   Trypanothione + Tryparedoxin disulfide -> Trypanothione disulfide + Tryparedoxin  (system)
   Note: Included by getKEGGModelFromOrganism (using HMMs). Spontaneous reaction